AGORA2 Streptococcus agalactiae CCUG 45061: Propanoate metabolism
Organism: Streptococcus agalactiae CCUG 45061
9 reactions and 17 genes.

1. 2-Hydroxybutyrate:NAD+ Oxidoreductase, EC 1.1.1.27
   2-Hydroxybutyrate + Nicotinamide adenine dinucleotide ⇌ 2-Oxobutanoate + proton + Nicotinamide adenine dinucleotide - reduced  (cytosol)
   Genes: SAG0075_RS111885 or QOR44_RS04470 [WP_000127487.1] or WP_000197060.1 or SAG0075_RS114720

2. 2-Oxobutanoate formate lyase, EC 2.3.1.54
   2-Oxobutanoate + Coenzyme A → Formate + Propanoyl-CoA  (cytosol)
   Genes: SAG0075_RS119985 or SAG0075_RS117075

3. Phosphate acetyltransferase, EC 2.3.1.8
   hydrogenphosphate + Propanoyl-CoA → Coenzyme A + Propanoyl phosphate  (cytosol)
   Genes: WP_032457461.1 or SAG0075_RS118995

4. Propionate kinase, EC 2.7.2.1
   ADP + Propanoyl phosphate ⇌ ATP + Propionate  (cytosol)
   Genes: WP_000047534.1 or SAG0075_RS115010

5. S 2 Methyl 3 oxopropanoyl CoA pyruvate carboxyltransferase
   (S)-methylmalonyl-CoA(5-) + Pyruvate ⇌ Oxaloacetate + Propanoyl-CoA  (cytosol)
   Genes: WP_001016473.1 or SAG0075_RS117600

6. Malonyl CoA pyruvate carboxytransferase
   Malonyl-CoA + Pyruvate ⇌ Acetyl-CoA + Oxaloacetate  (cytosol)
   Genes: WP_001016473.1 or SAG0075_RS117600

7. Acetoacetyl Coenzyme A:Acetate Coa-Transferase, EC 6.2.1.16
   Acetoacetate + ATP + Coenzyme A → Acetoacetyl-CoA + AMP + Diphosphate  (cytosol)
   Genes: (SAG0075_RS112470 or QOR44_RS02590 [WP_000894050.1]) and unknown gene

8. ATP:branched-chain-fatty-acid 1-phosphotransferase
   ATP + proton + Isobutyrate, 2-Methylpropanoate ⇌ 2-Methylpropanoyl phosphate + ADP  (cytosol)
   Genes: QOR44_RS01920 [WP_000869695.1]

9. 3-Oxopropanoate:NADP+ oxidoreductase (decarboxylating, CoA-acetylating)
   Coenzyme A + 3-oxopropanoate + Nicotinamide adenine dinucleotide phosphate ⇌ proton + Malonyl-CoA + Nicotinamide adenine dinucleotide phosphate - reduced  (cytosol)
   Genes: SAG0075_RS117635 or WP_000542446.1

Genes: SAG0075_RS111885, QOR44_RS04470, WP_000197060.1, SAG0075_RS114720, SAG0075_RS112470, QOR44_RS02590, QOR44_RS01920, WP_001016473.1, SAG0075_RS117600, SAG0075_RS117635, WP_000542446.1, SAG0075_RS119985, SAG0075_RS117075, WP_000047534.1, SAG0075_RS115010, WP_032457461.1, SAG0075_RS118995